Cardiolipin Biosynthesis CL(16:0/22:5(7Z,10Z,13Z,16Z,19Z)/18:1(9Z)/22:5(4Z,7Z,10Z,13Z,16Z)) (SMP0068866, PW069879)

Organism: Mus musculus
Category: Metabolic

Summary:
Cardiolipin (CL) is an important component of the inner mitochondrial membrane where it constitutes about 20% of the total lipid composition. It is essential for the optimal function of numerous enzymes that are involved in mitochondrial energy metabolism (Wikipedia). Cardiolipin biosynthesis occurs mainly in the mitochondria, but there also exists an alternative synthesis route for CDP-diacylglycerol that takes place in the endoplasmic reticulum. This second route may supplement this pathway. All membrane-localized enzymes are coloured dark green in the image. First, dihydroxyacetone phosphate (or glycerone phosphate) from glycolysis is used by the cytosolic enzyme glycerol-3-phosphate dehydrogenase [NAD(+)] to synthesize sn-glycerol 3-phosphate. Second, the mitochondrial outer membrane enzyme glycerol-3-phosphate acyltransferase esterifies an acyl-group to the sn-1 position of sn-glycerol 3-phosphate to form 1-acyl-sn-glycerol 3-phosphate (lysophosphatidic acid or LPA). Third, the enzyme 1-acyl-sn-glycerol-3-phosphate acyltransferase converts LPA into phosphatidic acid (PA or 1,2-diacyl-sn-glycerol 3-phosphate) by esterifying an acyl-group to the sn-2 position of the glycerol backbone. PA is then transferred to the inner mitochondrial membrane to continue cardiolipin synthesis. Fourth, magnesium-dependent phosphatidate cytidylyltransferase catalyzes the conversion of PA into CDP-diacylglycerol. Fifth, CDP-diacylglycerol--glycerol-3-phosphate 3-phosphatidyltransferase synthesizes phosphatidylglycerophosphate (PGP). Sixth, phosphatidylglycerophosphatase and protein-tyrosine phosphatase dephosphorylates PGP to form phosphatidylglycerol (PG). Last, cardiolipin synthase catalyzes the synthesis of cardiolipin by transferring a phosphatidyl group from a second CDP-diacylglycerol to PG. It requires a divalent metal cation cofactor.

Reactions and transport:
1. NADH + Dihydroxyacetone phosphate + Hydrogen Ion => NAD + Glycerol 3-phosphate; catalysed by Glycerol-3-phosphate dehydrogenase [NAD(+)], cytoplasmic (Gpd1)
2. Palmityl-CoA + Glycerol 3-phosphate => Coenzyme A + LPA(16:0/0:0); catalysed by Glycerol-3-phosphate acyltransferase 1, mitochondrial (Gpam)
3. Clupanodonoyl-CoA + LPA(16:0/0:0) => Coenzyme A + PA(16:0/22:5(7Z,10Z,13Z,16Z,19Z)); catalysed by 1-acyl-sn-glycerol-3-phosphate acyltransferase epsilon (Agpat5)
4. Transport: PA(16:0/22:5(7Z,10Z,13Z,16Z,19Z)) [Mitochondrial Outer Membrane] => PA(16:0/22:5(7Z,10Z,13Z,16Z,19Z)) [Mitochondrial Inner Membrane]
5. PA(16:0/22:5(7Z,10Z,13Z,16Z,19Z)) + Cytidine triphosphate => CDP-DG(16:0/22:5(7Z,10Z,13Z,16Z,19Z)) + Pyrophosphate; catalysed by Phosphatidate cytidylyltransferase 2 (Cds2); EC 2.7.7.41
6. CDP-DG(16:0/22:5(7Z,10Z,13Z,16Z,19Z)) + Glycerol 3-phosphate => Cytidine monophosphate + PGP(16:0/22:5(7Z,10Z,13Z,16Z,19Z)); catalysed by CDP-diacylglycerol--glycerol-3-phosphate 3-phosphatidyltransferase, mitochondrial (Pgs1); EC 2.7.8.5
7. Water + PGP(16:0/22:5(7Z,10Z,13Z,16Z,19Z)) => PG(16:0/22:5(7Z,10Z,13Z,16Z,19Z)) + Phosphate; catalysed by Phosphatidylglycerophosphatase and protein-tyrosine phosphatase 1 (Ptpmt1)
8. CDP-DG(18:1(9Z)/22:5(4Z,7Z,10Z,13Z,16Z)) + PG(16:0/22:5(7Z,10Z,13Z,16Z,19Z)) => Cytidine monophosphate + CL(16:0/22:5(7Z,10Z,13Z,16Z,19Z)/18:1(9Z)/22:5(4Z,7Z,10Z,13Z,16Z)); catalysed by Cardiolipin synthase (CMP-forming) (Crls1)

Linked pathways:
Glycolysis via Dihydroxyacetone phosphate

Proteins:
Glycerol-3-phosphate acyltransferase 1, mitochondrial (Gpam, Q61586); Phosphatidylglycerophosphatase and protein-tyrosine phosphatase 1 (Ptpmt1, Q66GT5); CDP-diacylglycerol--glycerol-3-phosphate 3-phosphatidyltransferase, mitochondrial (Pgs1, Q8BHF7); Phosphatidate cytidylyltransferase 2 (Cds2, Q99L43); 1-acyl-sn-glycerol-3-phosphate acyltransferase epsilon (Agpat5, Q9D1E8); Cardiolipin synthase (CMP-forming) (Crls1, Q80ZM8); Glycerol-3-phosphate dehydrogenase [NAD(+)], cytoplasmic (Gpd1, P13707)

Metabolites:
CDP-DG(16:0/22:5(7Z,10Z,13Z,16Z,19Z)); CDP-DG(18:1(9Z)/22:5(4Z,7Z,10Z,13Z,16Z)); CL(16:0/22:5(7Z,10Z,13Z,16Z,19Z)/18:1(9Z)/22:5(4Z,7Z,10Z,13Z,16Z)); Clupanodonoyl-CoA; Coenzyme A; Cytidine monophosphate; Cytidine triphosphate; Dihydroxyacetone phosphate; Glycerol 3-phosphate; Hydrogen Ion; LPA(16:0/0:0); NAD; NADH; PA(16:0/22:5(7Z,10Z,13Z,16Z,19Z)); PG(16:0/22:5(7Z,10Z,13Z,16Z,19Z)); PGP(16:0/22:5(7Z,10Z,13Z,16Z,19Z)); Palmityl-CoA; Phosphate; Pyrophosphate; Water